One subsystem of eco_Lim_v2 (matthewmoore1/Limonene-Project), a genome-scale metabolic model of Escherichia coli str. K-12 substr. MG1655: 4 reactions and 4 genes.
The model file names no subsystems; reactions are grouped by the subsystem or pathway that their identifiers have in BiGG, VMH, KEGG or MetaCyc, so a group may be only a fragment of its pathway.

1. glyoxalate carboligase, EC 4.1.1.47
   2 Glyoxylate + H+ → 2-Hydroxy-3-oxopropanoate + CO2  (cytoplasm)
   Genes: gcl

2. glycerate kinase, EC 2.7.1.31
   ATP + (R)-Glycerate → 3-Phospho-D-glycerate + ADP + H+  (cytoplasm)
   Genes: glxK

3. Glycolate dehydrogenase (NAD), EC 1.1.1.26, 1.1.1.29, 1.1.1.79
   Glyoxylate + H+ + NADH → Glycolate + NAD+  (cytoplasm)
   Genes: ghrB or ghrA

4. Glycolate dehydrogenase (NADP), EC 1.1.1.79
   Glyoxylate + H+ + NADPH → Glycolate + NADP+  (cytoplasm)
   Genes: ghrA or ghrB

Subsystem: Glyoxylate Metabolism